Polyketide sugar unit biosynthesis in Mycobacterium bovis BCG str. Korea 1168P
Subsystem of Path2Models BMID000000142369, a genome-scale metabolic model of Mycobacterium bovis BCG str. Korea 1168P. It holds 4 reactions and 5 genes.
The model assigns no subsystems; reactions are grouped by the KEGG pathway of their KEGG reaction, so a group may be only a fragment of its pathway. Arrows are two-way because the pipeline did not curate directions.

1. dTDP-6-deoxy-L-talose:NADP+ 4-oxidoreductase, EC 1.1.1.133, 1.1.1.134
   H(+) + dTDP-4-dehydro-6-deoxy-L-mannose(2-) + NADPH ⇌ NADP(+) + dTDP-6-deoxy-beta-L-mannose  (intracellular)
   Genes: K60_033960
   KEGG R02776, R02777

2. dTDP-4-dehydro-6-deoxy-D-glucose 3,5-epimerase, EC 5.1.3.13
   dTDP-4-dehydro-6-deoxy-L-mannose(2-) ⇌ dTDP-4-dehydro-6-deoxy-alpha-D-glucose  (intracellular)
   Genes: K60_036010
   KEGG R06514

3. dTDPglucose 4,6-hydro-lyase, EC 4.2.1.46
   H2O + dTDP-4-dehydro-6-deoxy-alpha-D-glucose ⇌ dTDP-alpha-D-glucose  (intracellular)
   Genes: K60_036000 or K60_039260
   KEGG R06513

4. dTTP:alpha-D-glucose-1-phosphate thymidylyltransferase, EC 2.7.7.24, 2.7.7.33
   H(+) + diphosphate(3-) + dTDP-alpha-D-glucose ⇌ H(+) + dTTP(3-) + alpha-D-glucose 1-phosphate(2-)  (intracellular)
   Genes: K60_003540
   KEGG R02328